Inorganic Ion Transport and Metabolism in Porphyromonas asaccharolytica DSM 20707
Subsystem of KBase model GCF_000212375.1, a genome-scale metabolic model of Porphyromonas asaccharolytica DSM 20707. It holds 6 reactions and 8 genes.
The model file names no subsystems; reactions are grouped by the subsystem or pathway that their identifiers have in BiGG, VMH, KEGG or MetaCyc, so a group may be only a fragment of its pathway.

reaction | equation | compartment | EC | gene rule | PMID
rxn05516_c0: Cadmium-translocating P-type ATPase | H2O [cytosol] + ATP [cytosol] + Cd2+ [cytosol] -> ADP [cytosol] + Phosphate [cytosol] + H+ [cytosol] + Cd2+ [extracellular space] | several | 3.6.3.3, 3.6.3.46, 3.A.3.-.- | PORAS_RS04750 and PORAS_RS03885 and PORAS_RS01130 | -
rxn05555_c0: iron (II) transport via ABC system | H2O [cytosol] + ATP [cytosol] + Fe2+ [extracellular space] -> ADP [cytosol] + Phosphate [cytosol] + H+ [cytosol] + Fe2+ [cytosol] | several | - | feoB [PORAS_RS03335] | -
rxn05145_c0: phosphate-transporting ATPase | H2O [cytosol] + ATP [cytosol] + Phosphate [extracellular space] <-> ADP [cytosol] + 2 Phosphate [cytosol] + H+ [cytosol] | several | 3.6.3.27, 3.A.1.7.-, 7.3.2.1 | pstS [PORAS_RS06295] and pstC [PORAS_RS06290] and PORAS_RS06280 and pstA [PORAS_RS06285] | -
rxn05195_c0: ATP phosphohydrolase (ferric-ion-transporting) | H2O [cytosol] + ATP [cytosol] + fe3 [extracellular space] -> ADP [cytosol] + Phosphate [cytosol] + H+ [cytosol] + fe3 [cytosol] | several | 3.6.3.30, 7.2.2.e | - | -
rxn10343_c0: Mercury (Hg+2) ABC transporter | H2O [cytosol] + ATP [cytosol] + Hg2+ [cytosol] -> ADP [cytosol] + Phosphate [cytosol] + H+ [cytosol] + Hg2+ [extracellular space] | several | - | PORAS_RS04750 and PORAS_RS03885 and PORAS_RS01130 | -
rxn08688_c0: Hydrogen sulfide oxidation | Sulfate + H+ -> 2 O2 + H2S | cytosol | - | - | -